docosahexaenoate metabolites biosynthesis in an organism or community that the file does not name
Subsystem of C_beijerinckii_13821 (DriesClose/Validation-PaRMMoSaHN), a genome-scale metabolic model of an organism or community that the file does not name. It holds 5 reactions and 1 gene.

1. ethylene oxide hydrolase, EC 3.3.2.10
   H2O + Ethylene oxide → 1,2-Ethanediol  (cytosol)
   Genes: EGBHEG_12575

2. 14,15-EET hydrolase, EC 3.3.2.10
   H2O + 14,15-EET ⇌ 14,15-DHET  (cytosol)
   Genes: EGBHEG_12575

3. 11,12-EET hydrolase, EC 3.3.2.10
   H2O + 11,12-EET ⇌ 11,12-DHET  (cytosol)
   Genes: EGBHEG_12575

4. 8,9-EET hydrolase, EC 3.3.2.10
   H2O + 8,9-EET ⇌ 8,9-DHET  (cytosol)
   Genes: EGBHEG_12575

5. 5,6-EET hydrolase, EC 3.3.2.10
   H2O + 5,6-EET ⇌ 5,6-DHET  (cytosol)
   Genes: EGBHEG_12575